One subsystem of Carnobacterium_maltaromaticum_S41_bc36__testmultiplegenomes.RAST.fbamodel (TheMEMOLab/SalmonMicrobialGenomeAtlas_SMGA), a genome-scale metabolic model of Carnobacterium maltaromaticum: 4 reactions and 5 genes.
The model file names no subsystems; reactions are grouped by the subsystem or pathway that their identifiers have in BiGG, VMH, KEGG or MetaCyc, so a group may be only a fragment of its pathway.

reaction | equation | compartment | EC | gene rule | PMID
Butanoyl-CoA:acetate CoA-transferase | Acetate + Butyryl-CoA => Acetyl-CoA + Butyrate | cytosol_0 | 2.8.3.8 | Carnobacterium_maltaromaticum_S41_bc36__testmultiplegenomes.RAST.CDS.1012 or Carnobacterium_maltaromaticum_S41_bc36__testmultiplegenomes.RAST.CDS.1011 | -
rxn02527 | NADH + H+ + Butanal => NAD + n-Butanol | cytosol_0 | 1.1.1.- | Carnobacterium_maltaromaticum_S41_bc36__testmultiplegenomes.RAST.CDS.1263 | -
S 2 Hydroxy 2 methyl 3 oxobutanoate carboxy lyase | H+ + (2S)-2-hydroxy-2-methyl-3-oxobutanoate => CO2 + (-)-acetoin | cytosol_0 | 4.1.1.5 | Carnobacterium_maltaromaticum_S41_bc36__testmultiplegenomes.RAST.CDS.1394 | -
Acetoacetate:CoA ligase (AMP-forming) | ATP + CoA + Acetoacetate => PPi + AMP + H+ + Acetoacetyl-CoA | cytosol_0 | 6.2.1.16 | Carnobacterium_maltaromaticum_S41_bc36__testmultiplegenomes.RAST.CDS.193 | -

Subsystem: Butanoate metabolism